Galactose metabolism in Salmonella enterica subsp enterica serovar Enteritidis str LA5
Subsystem of AGORA2 Salmonella enterica subsp enterica serovar Enteritidis str LA5, a genome-scale metabolic model of Salmonella enterica subsp enterica serovar Enteritidis str LA5, version 2.01. It holds 12 reactions and 20 genes.

1. galactose-6-phosphate isomerase, EC 5.3.1.26
   6-Phospho-D-galactose <-> D-Tagatose 6-phosphate  (cytosol)
   Genes: WP_000151703.1 or SELA5_RS00390
   MetaNetX MNXR55526

2. Galactitol-1-phosphate dehydrogenase, EC 1.1.1.251
   Galactitol 1-phosphate + NAD+ <-> H+ + NADH + D-Tagatose 6-phosphate  (cytosol)
   Genes: (SELA5_RS06310 or WP_000844185.1) or (SELA5_RS06310 or WP_000844185.1)
   MetaNetX MNXR2713

3. galactonate dehydratase, EC 4.2.1.6
   D-Galactonate -> 2-Dehydro-3-deoxy-D-galactonate + H2O  (cytosol)
   Genes: SELA5_RS17320 or SELA5_RS17320
   MetaNetX MNXR2500

4. 2-dehydro-3-deoxygalactonokinase, EC 2.7.1.58
   2-Dehydro-3-deoxy-D-galactonate + ATP -> 2-Dehydro-3-deoxy-D-galactonate 6-phosphate + ADP + H+  (cytosol)
   Genes: SELA5_RS17310
   MetaNetX MNXR33792

5. 2-dehydro-3-deoxy-6-phosphogalactonate aldolase, EC 4.1.2.21
   2-Dehydro-3-deoxy-D-galactonate 6-phosphate <-> Glyceraldehyde 3-phosphate + Pyruvate  (cytosol)
   Genes: SELA5_RS17315 or SELA5_RS10950
   MetaNetX MNXR55208

6. Galactokinase, EC 2.7.1.6
   ATP + D-Galactose -> ADP + D-galactopyranose 1-phosphate + H+  (cytosol)
   Genes: SELA5_RS10500 or WP_001049364.1
   MetaNetX MNXR32659

7. Galactose-1-Phosphate Uridylyltransferase, EC 2.7.7.10, 2.7.7.64
   D-galactopyranose 1-phosphate + H+ + UTP <-> Diphosphate + UDP-D-galactose(2-)  (cytosol)
   Genes: SELA5_RS10495 or WP_000187473.1
   Rhea 14212; KEGG R00502; MetaNetX MNXR100014

8. UDPglucose 4-Epimerase, EC 5.1.3.2
   UDPglucose <-> UDP-D-galactose(2-)  (cytosol)
   Genes: SELA5_RS08215 or WP_001265465.1 or SELA5_RS10490
   KEGG R00291; MetaNetX MNXR105057

9. UDPglucose-Hexose-1-Phosphate Uridylyltransferase, EC 2.7.7.12
   D-galactopyranose 1-phosphate + UDPglucose <-> D-Glucose 1-phosphate + UDP-D-galactose(2-)  (cytosol)
   KEGG R00955; MetaNetX MNXR105090

10. UTP-Glucose-1-Phosphate Uridylyltransferase, EC 2.7.7.9
   D-Glucose 1-phosphate + H+ + UTP <-> Diphosphate + UDPglucose  (cytosol)
   Genes: WP_000981469.1 or SELA5_RS08170 or WP_000729450.1 or SELA5_RS21345
   MetaNetX MNXR69105

11. galactitol-1-phosphate:NAD+ oxidoreductase
   Galactitol 1-phosphate + NAD+ <-> L-Tagatose 6-phosphate + NADH  (cytosol)
   Genes: SELA5_RS06310 or WP_000844185.1

12. 1,4-Lactone hydroxyacylhydrolase
   1,4-Lactone + H2O <-> 4-Hydroxyacid + H+  (cytosol)
   Genes: WP_000560527.1